Phenylpropanoid biosynthesis in Robiginitalea biformata (strain ATCC BAA-864 / HTCC2501 / KCTC 12146)
Subsystem of Path2Models BMID000000140934, a genome-scale metabolic model of Robiginitalea biformata (strain ATCC BAA-864 / HTCC2501 / KCTC 12146). It holds 5 reactions and 3 genes.
The model assigns no subsystems; reactions are grouped by the KEGG pathway of their KEGG reaction, so a group may be only a fragment of its pathway. Arrows are two-way because the pipeline did not curate directions.

reaction | equation | compartment | EC | gene rule | PMID
Donor:hydrogen-peroxide oxidoreductase | 4-hydroxycinnamyl alcohol ⇌ p-hydroxyphenyl lignin | intracellular | 1.11.1.21, 1.11.1.7 | RB2501_09505 | -
Donor:hydrogen-peroxide oxidoreductase | coniferol ⇌ guaiacyl lignin | intracellular | 1.11.1.21, 1.11.1.7 | RB2501_09505 | -
Donor:hydrogen-peroxide oxidoreductase | sinapyl alcohol ⇌ syringal lignin | intracellular | 1.11.1.21, 1.11.1.7 | RB2501_09505 | -
beta-D-Glucosyl-2-coumarinate glucohydrolase | H2O + cis-beta-D-glucosyl-2-hydroxycinnamate ⇌ cis-2-coumarate + D-glucopyranose | intracellular | 3.2.1.21 | RB2501_00496 or RB2501_10632 | -
R04999 | H2O + coumarin ⇌ H(+) + cis-2-coumarate | intracellular | - | - | -

Genes: RB2501_09505, RB2501_00496, RB2501_10632